A KEGG organism pathway
Organism: Haloferax larsenii (Prokaryotes > Archaea > Methanobacteriota > Haloferax) (part 1 of 5)
Genes are placed on KEGG's reference pathway by orthology. The organism may not use every step.

## Reaction sequence 1 (genes listed for only part of it)
1) Acetyl-CoA + Oxaloacetate <=> Citrate. Citrate + CoA <=> Acetyl-CoA + H2O + Oxaloacetate (R00351, EC 2.3.3.1, 2.3.3.5). Catalysed by citrate synthase: KU306_12505; 2-methylcitrate synthase: KU306_06910.
2) Citrate <=> Isocitrate. Citrate <=> cis-Aconitate + H2O (R01325, EC 4.2.1.3). Catalysed by aconitate hydratase A / 2-methylisocitrate dehydratase: KU306_02750, KU306_07260. Then: Isocitrate <=> cis-Aconitate + H2O (R01900, EC 4.2.1.3). Catalysed by aconitate hydratase A / 2-methylisocitrate dehydratase: KU306_02750, KU306_07260. Alternatively: Citrate <=> Isocitrate (R01324, EC 4.2.1.3). Catalysed by aconitate hydratase A / 2-methylisocitrate dehydratase: KU306_02750, KU306_07260.
3) Isocitrate <=> 2-Oxoglutarate. Isocitrate + NADP+ <=> Oxalosuccinate + NADPH + H+ (R01899, EC 1.1.1.42). Catalysed by isocitrate dehydrogenase: icd (KU306_15735). Then: Oxalosuccinate <=> 2-Oxoglutarate + CO2 (R00268, EC 1.1.1.42). Catalysed by isocitrate dehydrogenase: icd. Alternatively: Isocitrate + NADP+ <=> 2-Oxoglutarate + CO2 + NADPH + H+ (R00267, EC 1.1.1.42). Catalysed by isocitrate dehydrogenase: icd.
4) 2-Oxoglutarate + Enzyme N6-(lipoyl)lysine => [Dihydrolipoyllysine-residue succinyltransferase] S-succinyldihydrolipoyllysine. Reaction R00621 then R03316 or R01700. No gene is listed for this step.
5) [Dihydrolipoyllysine-residue succinyltransferase] S-succinyldihydrolipoyllysine => Succinyl-CoA + Enzyme N6-(dihydrolipoyl)lysine. Reaction R02570. No gene is listed for this step.
6) Enzyme N6-(dihydrolipoyl)lysine <=> Enzyme N6-(lipoyl)lysine. Enzyme N6-(dihydrolipoyl)lysine + NAD+ <=> Enzyme N6-(lipoyl)lysine + NADH + H+ (R07618, EC 1.8.1.4). Catalysed by dihydrolipoyl dehydrogenase: lpdA (KU306_04340).
Alternative to steps 4-5: 2-Oxoglutarate <=> Succinyl-CoA. 2 Reduced ferredoxin + Succinyl-CoA + CO2 + 2 H+ <=> 2 Oxidized ferredoxin + 2-Oxoglutarate + CoA (R01197, EC 1.2.7.11, 1.2.7.3). Catalysed by 2-oxoglutarate/2-oxoacid ferredoxin oxidoreductase subunit alpha: KU306_09065; 2-oxoglutarate/2-oxoacid ferredoxin oxidoreductase subunit beta: KU306_09060.
7) Succinyl-CoA <=> Succinate. ATP + Succinate + CoA <=> ADP + Orthophosphate + Succinyl-CoA (R00405, EC 6.2.1.5). Catalysed by succinyl-CoA synthetase alpha subunit: sucD (KU306_00440); succinyl-CoA synthetase beta subunit: sucC (KU306_00445). Alternatively: Succinyl-CoA + Acetate <=> Acetyl-CoA + Succinate (R10343, EC 2.8.3.18). Catalysed by succinyl-CoA:acetate CoA-transferase: KU306_05950.
8) Succinate <=> Fumarate. Quinone + Succinate <=> Hydroquinone + Fumarate (R02164, EC 1.3.5.1). Catalysed by succinate dehydrogenase flavoprotein subunit: KU306_14490; succinate dehydrogenase iron-sulfur subunit: KU306_14485; succinate dehydrogenase cytochrome b subunit: sdhC (KU306_14475); succinate dehydrogenase membrane anchor subunit: KU306_14480.
9) Fumarate <=> (S)-Malate. (S)-Malate <=> Fumarate + H2O (R01082, EC 4.2.1.2). Catalysed by fumarate hydratase, class II: KU306_14000.
10) (S)-Malate <=> Oxaloacetate. (S)-Malate + NAD+ <=> Oxaloacetate + NADH + H+ (R00342, EC 1.1.1.37). Catalysed by malate dehydrogenase: KU306_04620.

## Reaction sequence 2
1) Pyruvate <=> (S)-2-Acetolactate. (S)-2-Acetolactate + CO2 <=> 2 Pyruvate (R00226, EC 2.2.1.6). Catalysed by acetolactate synthase I/II/III large subunit: ilvB (KU306_12600), KU306_18795; acetolactate synthase I/III small subunit: ilvN (KU306_12595).
2) (S)-2-Acetolactate <=> 3-Hydroxy-3-methyl-2-oxobutanoic acid (R05071, EC 1.1.1.86). Catalysed by ketol-acid reductoisomerase: ilvC (KU306_12590).
3) 3-Hydroxy-3-methyl-2-oxobutanoic acid => (R)-2,3-Dihydroxy-3-methylbutanoate. (R)-2,3-Dihydroxy-3-methylbutanoate + NADP+ <=> 3-Hydroxy-3-methyl-2-oxobutanoic acid + NADPH + H+ (R04440, EC 1.1.1.86). Catalysed by ketol-acid reductoisomerase: ilvC.
Alternative to steps 2-3: (S)-2-Acetolactate => (R)-2,3-Dihydroxy-3-methylbutanoate. (R)-2,3-Dihydroxy-3-methylbutanoate + NADP+ <=> (S)-2-Acetolactate + NADPH + H+ (R04439, EC 1.1.1.86). Catalysed by ketol-acid reductoisomerase: ilvC.
4) (R)-2,3-Dihydroxy-3-methylbutanoate <=> 3-Methyl-2-oxobutanoic acid. (R)-2,3-Dihydroxy-3-methylbutanoate <=> 3-Methyl-2-oxobutanoic acid + H2O (R04441, EC 4.2.1.9). Catalysed by dihydroxy-acid dehydratase: ilvD (KU306_15425).
5) 3-Methyl-2-oxobutanoic acid <=> L-Valine. L-Valine + 2-Oxoglutarate <=> 3-Methyl-2-oxobutanoic acid + L-Glutamate (R01214, EC 2.6.1.42). Catalysed by branched-chain amino acid aminotransferase: KU306_06340, KU306_08090.
6) New starting compound: 2-Oxobutanoate <=> (S)-2-Aceto-2-hydroxybutanoate. Pyruvate + 2-Oxobutanoate <=> (S)-2-Aceto-2-hydroxybutanoate + CO2 (R08648, EC 2.2.1.6). Catalysed by acetolactate synthase I/II/III large subunit: ilvB, KU306_18795; acetolactate synthase I/III small subunit: ilvN.
7) (S)-2-Aceto-2-hydroxybutanoate <=> (R)-3-Hydroxy-3-methyl-2-oxopentanoate (R05069, EC 1.1.1.86). Catalysed by ketol-acid reductoisomerase: ilvC.
8) (R)-3-Hydroxy-3-methyl-2-oxopentanoate => (R)-2,3-Dihydroxy-3-methylpentanoate. (R)-2,3-Dihydroxy-3-methylpentanoate + NADP+ <=> (R)-3-Hydroxy-3-methyl-2-oxopentanoate + NADPH + H+ (R05068, EC 1.1.1.86). Catalysed by ketol-acid reductoisomerase: ilvC.
9) (R)-2,3-Dihydroxy-3-methylpentanoate <=> (S)-3-Methyl-2-oxopentanoic acid. (R)-2,3-Dihydroxy-3-methylpentanoate <=> (S)-3-Methyl-2-oxopentanoic acid + H2O (R05070, EC 4.2.1.9). Catalysed by dihydroxy-acid dehydratase: ilvD.
10) (S)-3-Methyl-2-oxopentanoic acid <=> L-Isoleucine. L-Isoleucine + 2-Oxoglutarate <=> (S)-3-Methyl-2-oxopentanoic acid + L-Glutamate (R02199, EC 2.6.1.42). Catalysed by branched-chain amino acid aminotransferase: KU306_06340, KU306_08090.

## Reaction sequence 3
1) 5-Phospho-alpha-D-ribose 1-diphosphate + L-Glutamine <=> 5-Phosphoribosylamine. 5-Phosphoribosylamine + Diphosphate + L-Glutamate <=> L-Glutamine + 5-Phospho-alpha-D-ribose 1-diphosphate + H2O (R01072, EC 2.4.2.14). Catalysed by amidophosphoribosyltransferase: purF (KU306_14965).
2) 5-Phosphoribosylamine <=> 5'-Phosphoribosylglycinamide. ATP + 5-Phosphoribosylamine + Glycine <=> ADP + Orthophosphate + 5'-Phosphoribosylglycinamide (R04144, EC 6.3.4.13). Catalysed by phosphoribosylamine---glycine ligase: purD (KU306_13375).
3) 5'-Phosphoribosylglycinamide <=> 5'-Phosphoribosyl-N-formylglycinamide. 10-Formyltetrahydrofolate + 5'-Phosphoribosylglycinamide <=> Tetrahydrofolate + 5'-Phosphoribosyl-N-formylglycinamide (R04325, EC 2.1.2.2). Catalysed by phosphoribosylglycinamide/phosphoribosylaminoimidazolecarboxamide formyltransferase: purH (KU306_10105).
4) 5'-Phosphoribosyl-N-formylglycinamide <=> 2-(Formamido)-N1-(5'-phosphoribosyl)acetamidine. ATP + 5'-Phosphoribosyl-N-formylglycinamide + L-Glutamine + H2O <=> ADP + Orthophosphate + 2-(Formamido)-N1-(5'-phosphoribosyl)acetamidine + L-Glutamate (R04463, EC 6.3.5.3). Catalysed by phosphoribosylformylglycinamidine synthase subunit PurS: purS (KU306_02110); phosphoribosylformylglycinamidine synthase subunit PurQ / glutaminase: purQ (KU306_02115); phosphoribosylformylglycinamidine synthase subunit PurL: purL (KU306_09850).
5) 2-(Formamido)-N1-(5'-phosphoribosyl)acetamidine <=> Aminoimidazole ribotide. ATP + 2-(Formamido)-N1-(5'-phosphoribosyl)acetamidine <=> ADP + Orthophosphate + Aminoimidazole ribotide (R04208, EC 6.3.3.1). Catalysed by phosphoribosylformylglycinamidine cyclo-ligase: purM (KU306_12855).
6) Aminoimidazole ribotide <=> 5-Carboxyamino-1-(5-phospho-D-ribosyl)imidazole. ATP + Aminoimidazole ribotide + HCO3- <=> ADP + Orthophosphate + 5-Carboxyamino-1-(5-phospho-D-ribosyl)imidazole (R07404, EC 6.3.4.18). Catalysed by 5-(carboxyamino)imidazole ribonucleotide synthase: KU306_09485.
7) 5-Carboxyamino-1-(5-phospho-D-ribosyl)imidazole <=> 1-(5-Phospho-D-ribosyl)-5-amino-4-imidazolecarboxylate (R07405, EC 5.4.99.18). Catalysed by 5-(carboxyamino)imidazole ribonucleotide mutase: purE (KU306_09490).
8) 1-(5-Phospho-D-ribosyl)-5-amino-4-imidazolecarboxylate <=> 1-(5'-Phosphoribosyl)-5-amino-4-(N-succinocarboxamide)-imidazole. ATP + 1-(5-Phospho-D-ribosyl)-5-amino-4-imidazolecarboxylate + L-Aspartate <=> ADP + Orthophosphate + 1-(5'-Phosphoribosyl)-5-amino-4-(N-succinocarboxamide)-imidazole (R04591, EC 6.3.2.6). Catalysed by phosphoribosylaminoimidazole-succinocarboxamide synthase: KU306_02090.
9) 1-(5'-Phosphoribosyl)-5-amino-4-(N-succinocarboxamide)-imidazole <=> 1-(5'-Phosphoribosyl)-5-amino-4-imidazolecarboxamide. 1-(5'-Phosphoribosyl)-5-amino-4-(N-succinocarboxamide)-imidazole <=> Fumarate + 1-(5'-Phosphoribosyl)-5-amino-4-imidazolecarboxamide (R04559, EC 4.3.2.2). Catalysed by adenylosuccinate lyase: purB (KU306_10100).
10) 1-(5'-Phosphoribosyl)-5-amino-4-imidazolecarboxamide <=> 1-(5'-Phosphoribosyl)-5-formamido-4-imidazolecarboxamide. 10-Formyltetrahydrofolate + 1-(5'-Phosphoribosyl)-5-amino-4-imidazolecarboxamide <=> Tetrahydrofolate + 1-(5'-Phosphoribosyl)-5-formamido-4-imidazolecarboxamide (R04560, EC 2.1.2.3). Catalysed by phosphoribosylglycinamide/phosphoribosylaminoimidazolecarboxamide formyltransferase: purH.
11) 1-(5'-Phosphoribosyl)-5-formamido-4-imidazolecarboxamide <=> IMP. IMP + H2O <=> 1-(5'-Phosphoribosyl)-5-formamido-4-imidazolecarboxamide (R01127, EC 3.5.4.10). Catalysed by IMP cyclohydrolase: KU306_04700.

## Reaction sequence 4
1) Oxaloacetate <=> Phosphoenolpyruvate. ATP + Oxaloacetate <=> ADP + Phosphoenolpyruvate + CO2 (R00341, EC 4.1.1.49). Catalysed by phosphoenolpyruvate carboxykinase (ATP): KU306_04965.
2) Phosphoenolpyruvate <=> 2-Phospho-D-glycerate. 2-Phospho-D-glycerate <=> Phosphoenolpyruvate + H2O (R00658, EC 4.2.1.11). Catalysed by enolase 1/2/3: eno (KU306_14680).
3) 2-Phospho-D-glycerate <=> 3-Phospho-D-glycerate (R01518, EC 5.4.2.11, 5.4.2.12). Catalysed by 2,3-bisphosphoglycerate-dependent phosphoglycerate mutase: KU306_05195; 2,3-bisphosphoglycerate-independent phosphoglycerate mutase: gpmI (KU306_00765).
4) 3-Phospho-D-glycerate <=> 3-Phospho-D-glyceroyl phosphate. ATP + 3-Phospho-D-glycerate <=> ADP + 3-Phospho-D-glyceroyl phosphate (R01512, EC 2.7.2.3). Catalysed by phosphoglycerate kinase: KU306_06990.
5) 3-Phospho-D-glyceroyl phosphate <=> D-Glyceraldehyde 3-phosphate. D-Glyceraldehyde 3-phosphate + Orthophosphate + NAD+ <=> 3-Phospho-D-glyceroyl phosphate + NADH + H+ (R01061, EC 1.2.1.12, 1.2.1.59). Catalysed by glyceraldehyde 3-phosphate dehydrogenase (phosphorylating): gap (KU306_06995); glyceraldehyde-3-phosphate dehydrogenase (NAD(P)+) (phosphorylating): KU306_06975. Alternatively: D-Glyceraldehyde 3-phosphate + Orthophosphate + NADP+ <=> 3-Phospho-D-glyceroyl phosphate + NADPH + H+ (R01063, EC 1.2.1.59). Catalysed by glyceraldehyde-3-phosphate dehydrogenase (NAD(P)+) (phosphorylating): KU306_06975.
6) D-Glyceraldehyde 3-phosphate <=> Glycerone phosphate (R01015, EC 5.3.1.1). Catalysed by triosephosphate isomerase (TIM): tpiA (KU306_11250).
7) Glycerone phosphate + D-Glyceraldehyde 3-phosphate <=> D-Fructose 1,6-bisphosphate. D-Fructose 1,6-bisphosphate <=> Glycerone phosphate + D-Glyceraldehyde 3-phosphate (R01068, EC 4.1.2.13). Catalysed by fructose-bisphosphate aldolase, class II: KU306_12555; fructose-bisphosphate aldolase / 2-amino-3,7-dideoxy-D-threo-hept-6-ulosonate synthase: KU306_08485.
8) D-Fructose 1,6-bisphosphate <=> D-Fructose 6-phosphate. D-Fructose 1,6-bisphosphate + H2O <=> D-Fructose 6-phosphate + Orthophosphate (R00762, EC 3.1.3.11). Catalysed by fructose-1,6-bisphosphatase I: KU306_12285.

## Reaction sequence 5
1) 3-Methyl-2-oxobutanoic acid <=> 2-Dehydropantoate. 5,10-Methylenetetrahydrofolate + 3-Methyl-2-oxobutanoic acid + H2O <=> Tetrahydrofolate + 2-Dehydropantoate (R01226, EC 2.1.2.11). Catalysed by 3-methyl-2-oxobutanoate hydroxymethyltransferase: panB (KU306_15070).
2) 2-Dehydropantoate <=> (R)-Pantoate. (R)-Pantoate + NADP+ <=> 2-Dehydropantoate + NADPH + H+ (R02472, EC 1.1.1.169). Catalysed by 2-dehydropantoate 2-reductase: KU306_04975.
3) (R)-Pantoate <=> (R)-4-Phosphopantoate. ATP + (R)-Pantoate <=> ADP + (R)-4-Phosphopantoate (R09378, EC 2.7.1.169). Catalysed by pantoate kinase: KU306_07930.
4) (R)-4-Phosphopantoate <=> D-4'-Phosphopantothenate. ATP + (R)-4-Phosphopantoate + beta-Alanine <=> AMP + Diphosphate + D-4'-Phosphopantothenate (R09379, EC 6.3.2.36). Catalysed by 4-phosphopantoate---beta-alanine ligase: KU306_07925.
5) D-4'-Phosphopantothenate <=> (R)-4'-Phosphopantothenoyl-L-cysteine. CTP + D-4'-Phosphopantothenate + L-Cysteine <=> CMP + Diphosphate + (R)-4'-Phosphopantothenoyl-L-cysteine (R04231, EC 6.3.2.5). Catalysed by phosphopantothenoylcysteine decarboxylase / phosphopantothenate---cysteine ligase: coaBC (KU306_09930).
6) (R)-4'-Phosphopantothenoyl-L-cysteine <=> Pantetheine 4'-phosphate. (R)-4'-Phosphopantothenoyl-L-cysteine <=> Pantetheine 4'-phosphate + CO2 (R03269, EC 4.1.1.36). Catalysed by phosphopantothenoylcysteine decarboxylase / phosphopantothenate---cysteine ligase: coaBC.
7) Pantetheine 4'-phosphate <=> Dephospho-CoA. ATP + Pantetheine 4'-phosphate <=> Diphosphate + Dephospho-CoA (R03035, EC 2.7.7.3). Catalysed by pantetheine-phosphate adenylyltransferase: KU306_13435.
8) Dephospho-CoA <=> CoA. GTP + Dephospho-CoA <=> GDP + CoA (R12608, EC 2.7.1.237). Catalysed by GTP-dependent dephospho-CoA kinase: KU306_03040.

## Reaction sequence 6 (genes listed for only part of it)
1) Uridine <=> alpha-D-Ribose 1-phosphate. Uridine + Orthophosphate <=> Uracil + alpha-D-Ribose 1-phosphate (R01876, EC 2.4.2.3). Catalysed by uridine phosphorylase: KU306_12960.
2) New starting compound: Guanosine <=> alpha-D-Ribose 1-phosphate. Guanosine + Orthophosphate <=> Guanine + alpha-D-Ribose 1-phosphate (R02147, EC 2.4.2.15). Catalysed by guanosine phosphorylase: KU306_15610.
3) alpha-D-Ribose 1-phosphate <=> D-Ribose 1,5-bisphosphate. alpha-D-Ribose 1-phosphate + ATP <=> D-Ribose 1,5-bisphosphate + ADP (R13089, EC 2.7.1.239). Catalysed by alpha-D-ribose-1-phosphate 5-kinase (ATP): KU306_15625.
4) New starting compound: AMP <=> D-Ribose 1,5-bisphosphate. AMP + Orthophosphate <=> Adenine + D-Ribose 1,5-bisphosphate (R10836, EC 2.4.2.57). Catalysed by AMP phosphorylase: KU306_09415.
5) New starting compound: CMP <=> D-Ribose 1,5-bisphosphate. CMP + Orthophosphate <=> Cytosine + D-Ribose 1,5-bisphosphate (R10837, EC 2.4.2.57). Catalysed by AMP phosphorylase: KU306_09415.
6) New starting compound: UMP <=> D-Ribose 1,5-bisphosphate. UMP + Orthophosphate <=> Uracil + D-Ribose 1,5-bisphosphate (R10838, EC 2.4.2.57). Catalysed by AMP phosphorylase: KU306_09415.
7) D-Ribose 1,5-bisphosphate <=> D-Ribulose 1,5-bisphosphate (R10555, EC 5.3.1.29). Catalysed by ribose 1,5-bisphosphate isomerase: KU306_09425.
8) D-Ribulose 1,5-bisphosphate <=> 3-Phospho-D-glycerate. D-Ribulose 1,5-bisphosphate + Oxygen <=> 3-Phospho-D-glycerate + 2-Phosphoglycolate (R03140, EC 4.1.1.39). Catalysed by ribulose-bisphosphate carboxylase large chain: rbcL (KU306_09440).
9) From the product of step 7: D-Ribulose 1,5-bisphosphate <=> D-Ribulose 1-phosphate. Reaction R13090. No gene is listed for this step.
10) D-Ribulose 1-phosphate <=> Glycerone phosphate. Reaction R12696. No gene is listed for this step.

## Reaction sequence 7
1) Acetyl-CoA + Oxaloacetate <=> Citrate. Reaction R00351 (KU306_12505, KU306_06910), as in step 1 of reaction sequence 1.
2) Citrate <=> cis-Aconitate. Reaction R01325 (KU306_02750, KU306_07260), as in step 2 of reaction sequence 1.
3) cis-Aconitate <=> Isocitrate. Reaction R01900 (KU306_02750, KU306_07260), as in step 2 of reaction sequence 1.
4) Isocitrate <=> Glyoxylate. Isocitrate <=> Succinate + Glyoxylate (R00479, EC 4.1.3.1). Catalysed by isocitrate/methylisocitrate lyase: aceA (KU306_02600).
5) Acetyl-CoA + Glyoxylate <=> (S)-Malate. L-Malyl-CoA <=> Acetyl-CoA + Glyoxylate (R00473, EC 4.1.3.24). Catalysed by bifunctional (S)-malyl-CoA lyase/thioesterase: KU306_02605. Then: L-Malyl-CoA + H2O <=> (S)-Malate + CoA (R10612, EC 3.1.2.30). Catalysed by bifunctional (S)-malyl-CoA lyase/thioesterase: KU306_02605.
6) (S)-Malate <=> Oxaloacetate. Reaction R00342 (KU306_04620), as in step 10 of reaction sequence 1.

## Reaction sequence 8 (genes listed for only part of it)
1) Acetyl-CoA <=> Acetoacetyl-CoA. 2 Acetyl-CoA <=> CoA + Acetoacetyl-CoA (R00238, EC 2.3.1.16, 2.3.1.9). Catalysed by acetyl-CoA C-acetyltransferase: KU306_08750, KU306_09720, KU306_18760, KU306_18770; acetyl-CoA acyltransferase: KU306_18770, KU306_02990.
2) Acetoacetyl-CoA + Acetyl-CoA <=> (S)-3-Hydroxy-3-methylglutaryl-CoA. (S)-3-Hydroxy-3-methylglutaryl-CoA + CoA <=> Acetyl-CoA + H2O + Acetoacetyl-CoA (R01978, EC 2.3.3.10). Catalysed by hydroxymethylglutaryl-CoA synthase: KU306_00990.
3) (S)-3-Hydroxy-3-methylglutaryl-CoA <=> (R)-Mevalonate. (R)-Mevalonate + CoA + 2 NADP+ <=> (S)-3-Hydroxy-3-methylglutaryl-CoA + 2 NADPH + 2 H+ (R02082, EC 1.1.1.34). Catalysed by hydroxymethylglutaryl-CoA reductase (NADPH): hmgA (KU306_00025).
4) (R)-Mevalonate <=> (R)-5-Phosphomevalonate. ATP + (R)-Mevalonate <=> ADP + (R)-5-Phosphomevalonate (R02245, EC 2.7.1.36). Catalysed by mevalonate kinase: mvk (KU306_14750).
5) (R)-5-Phosphomevalonate <=> trans-Anhydromevalonate 5-phosphate. Reaction R12894. No gene is listed for this step.
6) trans-Anhydromevalonate 5-phosphate <=> Isopentenyl phosphate. Reaction R12895. No gene is listed for this step.
Alternative to steps 5-6: (R)-5-Phosphomevalonate <=> Isopentenyl phosphate. (R)-5-Phosphomevalonate + ATP <=> Isopentenyl phosphate + ADP + Orthophosphate + CO2 (R10561, EC 4.1.1.99). Catalysed by phosphomevalonate decarboxylase: KU306_11920.
7) From the product of step 3: (R)-Mevalonate <=> (R)-Mevalonate 3-phosphate. Reaction R10779. No gene is listed for this step.
8) (R)-Mevalonate 3-phosphate <=> (R)-Mevalonate 3,5-bisphosphate. Reaction R10780. No gene is listed for this step.
9) (R)-Mevalonate 3,5-bisphosphate <=> Isopentenyl phosphate. Reaction R10781. No gene is listed for this step.
10) Isopentenyl phosphate <=> Isopentenyl diphosphate. ATP + Isopentenyl phosphate <=> ADP + Isopentenyl diphosphate (R10093, EC 2.7.4.26). Catalysed by isopentenyl phosphate kinase: KU306_14745.
11) Isopentenyl diphosphate <=> Dimethylallyl diphosphate (R01123, EC 5.3.3.2). Catalysed by isopentenyl-diphosphate Delta-isomerase: KU306_00715.

## Reaction sequence 9
1) Chorismate <=> Anthranilate. Chorismate + Ammonia <=> Anthranilate + Pyruvate + H2O (R00985, EC 4.1.3.27). Catalysed by anthranilate synthase component I: trpE (KU306_00375), KU306_08100; anthranilate synthase component II: KU306_00370, KU306_08095. Alternatively: Chorismate + L-Glutamine <=> Anthranilate + Pyruvate + L-Glutamate (R00986, EC 4.1.3.27). Catalysed by anthranilate synthase component I: trpE, KU306_08100; anthranilate synthase component II: KU306_00370, KU306_08095.
2) Anthranilate <=> N-(5-Phospho-D-ribosyl)anthranilate. N-(5-Phospho-D-ribosyl)anthranilate + Diphosphate <=> Anthranilate + 5-Phospho-alpha-D-ribose 1-diphosphate (R01073, EC 2.4.2.18). Catalysed by anthranilate phosphoribosyltransferase: trpD (KU306_00385), KU306_01885.
3) N-(5-Phospho-D-ribosyl)anthranilate <=> 1-(2-Carboxyphenylamino)-1-deoxy-D-ribulose 5-phosphate (R03509, EC 5.3.1.24). Catalysed by phosphoribosylanthranilate isomerase: KU306_00380.
4) 1-(2-Carboxyphenylamino)-1-deoxy-D-ribulose 5-phosphate <=> Indoleglycerol phosphate. 1-(2-Carboxyphenylamino)-1-deoxy-D-ribulose 5-phosphate <=> Indoleglycerol phosphate + CO2 + H2O (R03508, EC 4.1.1.48). Catalysed by indole-3-glycerol phosphate synthase: KU306_08470.
5) Indoleglycerol phosphate <=> L-Tryptophan. L-Serine + Indoleglycerol phosphate <=> L-Tryptophan + D-Glyceraldehyde 3-phosphate + H2O (R02722, EC 4.2.1.20). Catalysed by tryptophan synthase alpha chain: trpA (KU306_08480); tryptophan synthase beta chain: trpB (KU306_08475), trpB (KU306_17360).

## Reaction sequence 10
1) L-Glutamine <=> Carbamoyl phosphate. 2 ATP + L-Glutamine + HCO3- + H2O <=> 2 ADP + Orthophosphate + L-Glutamate + Carbamoyl phosphate (R00575, EC 6.3.5.5). Catalysed by carbamoyl-phosphate synthase large subunit: carB (KU306_01360); carbamoyl-phosphate synthase small subunit: carA (KU306_00725).
2) Carbamoyl phosphate <=> N-Carbamoyl-L-aspartate. Carbamoyl phosphate + L-Aspartate <=> Orthophosphate + N-Carbamoyl-L-aspartate (R01397, EC 2.1.3.2). Catalysed by aspartate carbamoyltransferase catalytic subunit: pyrB (KU306_12330); aspartate carbamoyltransferase regulatory subunit: pyrI (KU306_12335).
3) N-Carbamoyl-L-aspartate <=> (S)-Dihydroorotate. (S)-Dihydroorotate + H2O <=> N-Carbamoyl-L-aspartate (R01993, EC 3.5.2.3). Catalysed by dihydroorotase: KU306_03595.
4) (S)-Dihydroorotate <=> Orotate. (S)-Dihydroorotate + Quinone <=> Orotate + Hydroquinone (R01868, EC 1.3.5.2). Catalysed by dihydroorotate dehydrogenase: KU306_04245.
5) Orotate + 5-Phospho-alpha-D-ribose 1-diphosphate <=> Orotidine 5'-phosphate. Orotidine 5'-phosphate + Diphosphate <=> Orotate + 5-Phospho-alpha-D-ribose 1-diphosphate (R01870, EC 2.4.2.10). Catalysed by orotate phosphoribosyltransferase: pyrE (KU306_06360).
6) Orotidine 5'-phosphate <=> UMP. Orotidine 5'-phosphate <=> UMP + CO2 (R00965, EC 4.1.1.23). Catalysed by orotidine-5'-phosphate decarboxylase: pyrF (KU306_00055).

## Reaction sequence 11
1) L-Aspartate <=> 4-Phospho-L-aspartate. ATP + L-Aspartate <=> ADP + 4-Phospho-L-aspartate (R00480, EC 2.7.2.4). Catalysed by aspartate kinase: KU306_04685.
2) 4-Phospho-L-aspartate <=> L-Aspartate 4-semialdehyde. L-Aspartate 4-semialdehyde + Orthophosphate + NADP+ <=> 4-Phospho-L-aspartate + NADPH + H+ (R02291, EC 1.2.1.11). Catalysed by aspartate-semialdehyde dehydrogenase: asd (KU306_00595).
3) L-Aspartate 4-semialdehyde <=> L-Homoserine. L-Homoserine + NAD+ <=> L-Aspartate 4-semialdehyde + NADH + H+ (R01773, EC 1.1.1.3). Catalysed by homoserine dehydrogenase: KU306_06495. Alternatively: L-Homoserine + NADP+ <=> L-Aspartate 4-semialdehyde + NADPH + H+ (R01775, EC 1.1.1.3). Catalysed by homoserine dehydrogenase: KU306_06495.
4) L-Homoserine <=> O-Phospho-L-homoserine. ATP + L-Homoserine <=> ADP + O-Phospho-L-homoserine (R01771, EC 2.7.1.39). Catalysed by homoserine kinase: KU306_01555.
5) O-Phospho-L-homoserine <=> L-Threonine. O-Phospho-L-homoserine + H2O <=> L-Threonine + Orthophosphate (R01466, EC 4.2.3.1). Catalysed by threonine synthase: thrC (KU306_04390), KU306_06930, KU306_08650.

## Reaction sequence 12
1) 5-Amino-6-(1-D-ribitylamino)uracil <=> 5-Amino-5-(4-hydroxybenzyl)-6-(D-ribitylimino)-5,6-dihydrouracil. 5-Amino-6-(1-D-ribitylamino)uracil + L-Tyrosine + S-Adenosyl-L-methionine <=> 5-Amino-5-(4-hydroxybenzyl)-6-(D-ribitylimino)-5,6-dihydrouracil + Iminoglycine + L-Methionine + 5'-Deoxyadenosine (R12161, EC 2.5.1.147). Catalysed by 5-amino-6-(D-ribitylamino)uracil---L-tyrosine 4-hydroxyphenyl transferase: cofH (KU306_02070).
2) 5-Amino-5-(4-hydroxybenzyl)-6-(D-ribitylimino)-5,6-dihydrouracil <=> 7,8-Didemethyl-8-hydroxy-5-deazariboflavin. 5-Amino-5-(4-hydroxybenzyl)-6-(D-ribitylimino)-5,6-dihydrouracil + S-Adenosyl-L-methionine <=> 7,8-Didemethyl-8-hydroxy-5-deazariboflavin + Ammonia + L-Methionine + 5'-Deoxyadenosine (R12162, EC 4.3.1.32). Catalysed by 7,8-didemethyl-8-hydroxy-5-deazariboflavin synthase: cofG (KU306_02045).
3) New starting compound: (2S)-2-Phospholactate <=> (2S)-Lactyl-2-diphospho-5'-guanosine. (2S)-2-Phospholactate + GTP <=> (2S)-Lactyl-2-diphospho-5'-guanosine + Diphosphate (R09397, EC 2.7.7.68). Catalysed by 2-phospho-L-lactate/phosphoenolpyruvate guanylyltransferase: cofC (KU306_02040).
4) (2S)-Lactyl-2-diphospho-5'-guanosine + 7,8-Didemethyl-8-hydroxy-5-deazariboflavin <=> Coenzyme F420-0. 7,8-Didemethyl-8-hydroxy-5-deazariboflavin + (2S)-Lactyl-2-diphospho-5'-guanosine <=> Coenzyme F420-0 + GMP (R09398, EC 2.7.8.28). Catalysed by LPPG:FO 2-phospho-L-lactate transferase: cofD (KU306_00535).
5) Coenzyme F420-0 <=> Coenzyme F420-1. Coenzyme F420-0 + GTP + L-Glutamate <=> Coenzyme F420-1 + GDP + Orthophosphate (R09399, EC 6.3.2.31). Catalysed by coenzyme F420-0:L-glutamate ligase / coenzyme F420-1:gamma-L-glutamate ligase: KU306_02845.
6) Coenzyme F420-1 <=> Coenzyme F420. Coenzyme F420-1 + GTP + L-Glutamate <=> Coenzyme F420 + GDP + Orthophosphate (R09400, EC 6.3.2.34). Catalysed by coenzyme F420-0:L-glutamate ligase / coenzyme F420-1:gamma-L-glutamate ligase: KU306_02845.

## Reaction sequence 13
1) D-Gluconic acid <=> 2-Dehydro-3-deoxy-D-gluconate. D-Gluconic acid <=> 2-Dehydro-3-deoxy-D-gluconate + H2O (R01538, EC 4.2.1.140). Catalysed by gluconate/galactonate dehydratase: KU306_12510.
2) 2-Dehydro-3-deoxy-D-gluconate <=> 2-Dehydro-3-deoxy-6-phospho-D-gluconate. ATP + 2-Dehydro-3-deoxy-D-gluconate <=> ADP + 2-Dehydro-3-deoxy-6-phospho-D-gluconate (R01541, EC 2.7.1.178, 2.7.1.45). Catalysed by 2-dehydro-3-deoxygluconokinase: KU306_07325, KU306_16145.
3) 2-Dehydro-3-deoxy-6-phospho-D-gluconate <=> D-Glyceraldehyde 3-phosphate + Pyruvate (R05605, EC 4.1.2.14, 4.1.2.55). Catalysed by 2-dehydro-3-deoxyphosphogluconate aldolase / (4S)-4-hydroxy-2-oxoglutarate aldolase: eda (KU306_09325), eda (KU306_16150).
4) D-Glyceraldehyde 3-phosphate <=> 3-Phospho-D-glyceroyl phosphate. Reaction R01061 (gap, KU306_06975), as in step 5 of reaction sequence 4. Alternatively: Reaction R01063 (KU306_06975), as in step 5 of reaction sequence 4.
5) 3-Phospho-D-glyceroyl phosphate <=> 3-Phospho-D-glycerate. Reaction R01512 (KU306_06990), as in step 4 of reaction sequence 4.

## Reaction sequence 14
1) Lycopene <=> Dihydroisopentenyldehydrorhodopin. Dimethylallyl diphosphate + Lycopene + H2O <=> Dihydroisopentenyldehydrorhodopin + Diphosphate (R12285, EC 2.5.1.150). Catalysed by lycopene elongase/hydratase (dihydrobisanhydrobacterioruberin-forming): KU306_00325.
2) Dihydroisopentenyldehydrorhodopin <=> Isopentenyldehydrorhodopin. Dihydroisopentenyldehydrorhodopin + Acceptor <=> Isopentenyldehydrorhodopin + Reduced acceptor (R12708, EC 1.3.99.37). Catalysed by 1-hydroxy-2-isopentenylcarotenoid 3,4-desaturase: crtI (KU306_00320).
3) Isopentenyldehydrorhodopin <=> Dihydrobisanhydrobacterioruberin. Dimethylallyl diphosphate + Isopentenyldehydrorhodopin + H2O <=> Dihydrobisanhydrobacterioruberin + Diphosphate (R12286, EC 2.5.1.150). Catalysed by lycopene elongase/hydratase (dihydrobisanhydrobacterioruberin-forming): KU306_00325.
4) Dihydrobisanhydrobacterioruberin <=> Bisanhydrobacterioruberin. Dihydrobisanhydrobacterioruberin + Acceptor <=> Bisanhydrobacterioruberin + Reduced acceptor (R12709, EC 1.3.99.37). Catalysed by 1-hydroxy-2-isopentenylcarotenoid 3,4-desaturase: crtI.
5) Bisanhydrobacterioruberin <=> Monoanhydrobacterioruberin. Monoanhydrobacterioruberin <=> Bisanhydrobacterioruberin + H2O (R12712, EC 4.2.1.161). Catalysed by bisanhydrobacterioruberin hydratase: KU306_00330.
6) Monoanhydrobacterioruberin <=> Bacterioruberin. Bacterioruberin <=> Monoanhydrobacterioruberin + H2O (R12711, EC 4.2.1.161). Catalysed by bisanhydrobacterioruberin hydratase: KU306_00330.

## Reaction sequence 15
1) UMP <=> UDP. ATP + UMP <=> ADP + UDP (R00158, EC 2.7.4.22). Catalysed by uridylate kinase: pyrH (KU306_03300).
2) UDP <=> UTP. ATP + UDP <=> ADP + UTP (R00156, EC 2.7.4.6). Catalysed by nucleoside-diphosphate kinase: ndk (KU306_14860).
3) UTP <=> CTP. ATP + UTP + Ammonia <=> ADP + Orthophosphate + CTP (R00571, EC 6.3.4.2). Catalysed by CTP synthase: pyrG (KU306_15540). Alternatively: ATP + UTP + L-Glutamine + H2O <=> ADP + Orthophosphate + CTP + L-Glutamate (R00573, EC 6.3.4.2). Catalysed by CTP synthase: pyrG.
4) CTP <=> CDP. ATP + CDP <=> ADP + CTP (R00570, EC 2.7.4.6). Catalysed by nucleoside-diphosphate kinase: ndk.

## Reaction sequence 16
1) L-Glutamate <=> LysW-L-glutamate. L-Glutamate + alpha-Aminoadipate carrier protein LysW + ATP <=> LysW-L-glutamate + ADP + Orthophosphate (R10929, EC 6.3.2.60). Catalysed by glutamate---[amino group carrier protein] ligase: lysX (KU306_04870).
2) LysW-L-glutamate <=> LysW-L-glutamyl 5-phosphate. LysW-L-glutamate + ATP <=> LysW-L-glutamyl 5-phosphate + ADP (R10930, EC 2.7.2.19). Catalysed by [amino group carrier protein]-L-2-aminoadipate/L-glutamate 6-kinase: KU306_04860.
3) LysW-L-glutamyl 5-phosphate <=> LysW-L-glutamate 5-semialdehyde. LysW-L-glutamyl 5-phosphate + NADPH + H+ <=> LysW-L-glutamate 5-semialdehyde + NADP+ + Orthophosphate (R10931, EC 1.2.1.106). Catalysed by [amino group carrier protein]-6-phospho-L-2-aminoadipate/5-phospho-L-glutamate reductase: argC (KU306_04865).
4) LysW-L-glutamate 5-semialdehyde <=> LysW-L-ornithine. LysW-L-glutamate 5-semialdehyde + L-Glutamate <=> LysW-L-ornithine + 2-Oxoglutarate (R10932, EC 2.6.1.-). Catalysed by [amino-group carrier protein]-gamma-(L-lysyl/L-ornithyl)-L-glutamate aminotransferase: KU306_04855.
5) LysW-L-ornithine <=> L-Ornithine. LysW-L-ornithine + H2O <=> L-Ornithine + alpha-Aminoadipate carrier protein LysW (R10933, EC 3.5.1.132). Catalysed by [amino group carrier protein]-lysine/ornithine hydrolase: KU306_04850.

## Reaction sequence 17 (genes listed for only part of it)
1) D-Galactonate <=> 2-Dehydro-3-deoxy-D-galactonate. D-Galactonate <=> 2-Dehydro-3-deoxy-D-galactonate + H2O (R03033, EC 4.2.1.140, 4.2.1.6). Catalysed by galactonate dehydratase: dgoD (KU306_03140); gluconate/galactonate dehydratase: KU306_12510.
2) 2-Dehydro-3-deoxy-D-galactonate <=> 2-Dehydro-3-deoxy-6-phospho-D-galactonate. Reaction R03387. No gene is listed for this step.
3) 2-Dehydro-3-deoxy-6-phospho-D-galactonate <=> D-Glyceraldehyde 3-phosphate. 2-Dehydro-3-deoxy-6-phospho-D-galactonate <=> Pyruvate + D-Glyceraldehyde 3-phosphate (R01064, EC 4.1.2.55). Catalysed by 2-dehydro-3-deoxy-phosphogluconate/2-dehydro-3-deoxy-6-phosphogalactonate aldolase: eda.
4) D-Glyceraldehyde 3-phosphate <=> 3-Phospho-D-glyceroyl phosphate. Reaction R01061 (gap, KU306_06975), as in step 5 of reaction sequence 4. Alternatively: Reaction R01063 (KU306_06975), as in step 5 of reaction sequence 4.
5) 3-Phospho-D-glyceroyl phosphate <=> 3-Phospho-D-glycerate. Reaction R01512 (KU306_06990), as in step 4 of reaction sequence 4.

## Reaction sequence 18
1) GTP <=> (8S)-3',8-Cyclo-7,8-dihydroguanosine 5'-triphosphate. GTP + S-Adenosyl-L-methionine + Reduced acceptor <=> (8S)-3',8-Cyclo-7,8-dihydroguanosine 5'-triphosphate + 5'-Deoxyadenosine + L-Methionine + Acceptor (R09394, EC 4.1.99.22). Catalysed by GTP 3',8-cyclase: moaA (KU306_14595).
2) (8S)-3',8-Cyclo-7,8-dihydroguanosine 5'-triphosphate <=> Precursor Z. (8S)-3',8-Cyclo-7,8-dihydroguanosine 5'-triphosphate + H2O <=> Precursor Z + Diphosphate (R11372, EC 4.6.1.17). Catalysed by cyclic pyranopterin monophosphate synthase: moaC (KU306_11555).
3) Precursor Z <=> Molybdopterin. Precursor Z + 2 Thiocarboxy-[sulfur-carrier protein] <=> Molybdopterin + 2 Sulfur-carrier protein (R09395, EC 2.8.1.12). Catalysed by molybdopterin synthase catalytic subunit: KU306_03310.
4) Molybdopterin <=> Adenylated molybdopterin. ATP + Molybdopterin <=> Diphosphate + Adenylated molybdopterin (R09726, EC 2.7.7.75). Catalysed by molybdopterin adenylyltransferase: KU306_15430.
5) Adenylated molybdopterin <=> Molybdoenzyme molybdenum cofactor. Adenylated molybdopterin + Molybdate <=> Molybdoenzyme molybdenum cofactor + AMP + H2O (R09735, EC 2.10.1.1). Catalysed by molybdopterin molybdotransferase: KU306_01730, KU306_01735.

## Reaction sequence 19 (genes listed for only part of it)
1) Glycine + NAD+ <=> ADP-5-ethyl-4-methylthiazole-2-carboxylate. NAD+ + Glycine + Hydrogen sulfide <=> Nicotinamide + ADP-5-ethyl-4-methylthiazole-2-carboxylate + 3 H2O (R12026, EC 2.4.2.59). Catalysed by sulfide-dependent adenosine diphosphate thiazole synthase: KU306_07905.
2) ADP-5-ethyl-4-methylthiazole-2-carboxylate <=> 2-(2-Carboxy-4-methylthiazol-5-yl)ethyl phosphate. Reaction R10711. No gene is listed for this step.
3) New starting compound: Aminoimidazole ribotide <=> 4-Amino-2-methyl-5-(phosphooxymethyl)pyrimidine. Aminoimidazole ribotide + S-Adenosyl-L-methionine <=> 4-Amino-2-methyl-5-(phosphooxymethyl)pyrimidine + 5'-Deoxyadenosine + L-Methionine + Formate + CO (R03472, EC 4.1.99.17). Catalysed by phosphomethylpyrimidine synthase: thiC (KU306_01370).
4) 4-Amino-2-methyl-5-(phosphooxymethyl)pyrimidine <=> 4-Amino-5-hydroxymethyl-2-methylpyrimidine diphosphate. ATP + 4-Amino-2-methyl-5-(phosphooxymethyl)pyrimidine <=> ADP + 4-Amino-5-hydroxymethyl-2-methylpyrimidine diphosphate (R04509, EC 2.7.4.7). Catalysed by hydroxymethylpyrimidine/phosphomethylpyrimidine kinase: thiD (KU306_15250).
5) 4-Amino-5-hydroxymethyl-2-methylpyrimidine diphosphate + 2-(2-Carboxy-4-methylthiazol-5-yl)ethyl phosphate <=> Thiamin monophosphate. 4-Amino-5-hydroxymethyl-2-methylpyrimidine diphosphate + 2-(2-Carboxy-4-methylthiazol-5-yl)ethyl phosphate <=> Thiamin monophosphate + Diphosphate + CO2 (R10712, EC 2.5.1.3). Catalysed by thiamine-phosphate pyrophosphorylase: thiE (KU306_15240).

This pathway is Metabolic pathways - Haloferax larsenii.
KEGG pathway hls01100
Class: Pathway map
